One subsystem of creinhardtii (AuReMe/aureme_docker), a genome-scale metabolic model of Chlamydomonas reinhardtii: 74 reactions and 56 genes.

reaction | equation | compartment | EC | gene rule | PMID
nucleobase transport, fluorouracil (extracellular) | 5-Fluorouracil [extra-organism] <=> 5-Fluorouracil [cytosol] | several | - | Cre10.g433200.t1.2 or (Cre10.g442600.t1.2 or Cre10.g442600.t2.1) or Cre10.g442800.t1.1 or Cre06.g305900.t1.1 or Cre11.g467754.t1.1 or Cre18.g748997.t1.1 | -
5-Formyltetrahydrofolate uptake carrier, plasma membrane | 5-Formyltetrahydrofolate [extra-organism] + H+ [extra-organism] <=> 5-Formyltetrahydrofolate [cytosol] + H+ [cytosol] | several | - | Cre01.g007737.t1.1 | -
nucleobase transport, 6-mercaptopurine (extracellular) | 6-Mercaptopurine [extra-organism] <=> 6-Mercaptopurine [cytosol] | several | - | Cre10.g433200.t1.2 or (Cre10.g442600.t1.2 or Cre10.g442600.t2.1) or Cre10.g442800.t1.1 or Cre06.g305900.t1.1 or Cre11.g467754.t1.1 or Cre18.g748997.t1.1 | -
acetate transport in via proton symport | Acetate [extra-organism] <=> Acetate [cytosol] | several | - | - | -
adenine transport via diffusion | Adenine [extra-organism] <=> Adenine [cytosol] | several | - | - | -
acetamide transport, extracellular | acetamide [extra-organism] <=> acetamide [cytosol] | several | - | - | -
allantoin transport via diffusion | Allantoin [extra-organism] <=> Allantoin [cytosol] | several | - | - | -
allantoate transport via diffusion | Allantoate [extra-organism] <=> Allantoate [cytosol] | several | - | - | -
arginine transport, extracellular | L-Arginine [extra-organism] <=> L-Arginine [cytosol] | several | - | - | -
citalopram transport (extracellular) | Citalopram [extra-organism] <=> Citalopram [cytosol] | several | - | - | -
CO2 transport, extracellular | CO2 [extra-organism] <=> CO2 [cytosol] | several | - | - | -
L-glutamine transport via diffusion | L-Glutamine [extra-organism] <=> L-Glutamine [cytosol] | several | - | - | -
glycolate transport via diffusion | Glycolate [extra-organism] <=> Glycolate [cytosol] | several | - | - | -
guanine transport via diffusion | Guanine [extra-organism] <=> Guanine [cytosol] | several | - | - | -
H2O transport, extracellular | H2O [extra-organism] <=> H2O [cytosol] | several | - | Cre12.g549300.t1.2 or Cre17.g711250.t1.2 | -
Amino acid transporter (his-L), extracellular | L-Histidine [extra-organism] + H+ [extra-organism] <=> L-Histidine [cytosol] + H+ [cytosol] | several | - | (Cre01.g041050.t1.1 or Cre01.g041050.t2.1) or Cre07.g329050.t1.2 | -
hypoxanthine transport via diffusion | Hypoxanthine [extra-organism] <=> Hypoxanthine [cytosol] | several | - | - | -
L-leucine transport via diffusion | L-Leucine [extra-organism] <=> L-Leucine [cytosol] | several | - | - | -
lidocaine transport (extracellular) | Lidocaine [extra-organism] <=> Lidocaine [cytosol] | several | - | - | -
monoethylglycinexylidide transport (extracellular) | Monoethylglycinexylidide [extra-organism] <=> Monoethylglycinexylidide [cytosol] | several | - | - | -
Divalent cation (Mg2+) transport system, extracellular | Magnesium [extra-organism] <=> Magnesium [cytosol] | several | - | Cre13.g564650.t1.1 | -
ammonia transport, extracellular | Ammonium [extra-organism] + H+ [extra-organism] <=> Ammonium [cytosol] + H+ [cytosol] | several | - | Cre13.g569850.t1.2 or Cre02.g111050.t1.1 or (Cre03.g159254.t1.2 or Cre03.g159254.t2.1) or Cre07.g355650.t1.1 or Cre09.g400750.t1.2 or Cre14.g629920.t1.1 or Cre06.g293051.t1.1 or (Cre12.g531000.t1.2 or Cre12.g531000.t2.1) | -
nitrite transport, extracellular | Nitrite [extra-organism] <=> Nitrite [cytosol] | several | - | Cre02.g110800.t1.1 or Cre09.g396000.t1.2 or Cre09.g410800.t1.2 | -
nitrate transport, extracellular | Nitrate [extra-organism] <=> Nitrate [cytosol] | several | - | Cre02.g110800.t1.1 or Cre09.g396000.t1.2 or Cre09.g410800.t1.2 | -
O2 transport in via diffusion | O2 [extra-organism] <=> O2 [cytosol] | several | - | - | -
ornithine transport via diffusion | L-Ornithine [extra-organism] <=> L-Ornithine [cytosol] | several | - | - | -
phosphate transport, extracellular | H+ [extra-organism] + Phosphate [extra-organism] <=> H+ [cytosol] + Phosphate [cytosol] | several | - | Cre16.g686750.t1.2 or Cre16.g686850.t1.2 or Cre02.g075050.t1.2 or Cre16.g686800.t1.2 | -
D-ribose transport via diffusion | D-Ribose [extra-organism] <=> D-Ribose [cytosol] | several | - | - | -
Selenite transport via diffusion, cytosol | Selenite [extra-organism] <=> Selenite [cytosol] | several | - | - | -
Sulfate:Na+ symporter, extracellular | Sulfate [extra-organism] + Sodium [extra-organism] <=> Sulfate [cytosol] + Sodium [cytosol] | several | - | Cre03.g160400.t1.2 and (Cre10.g445050.t1.2 or Cre10.g445000.t1.2 or Cre12.g502600.t1.2) | -
sulfate transport, extracellular | Sulfate [extra-organism] + H+ [extra-organism] <=> Sulfate [cytosol] + H+ [cytosol] | several | - | Cre17.g723350.t1.2 | -
succinate transport via diffusion | Succinate [extra-organism] <=> Succinate [cytosol] | several | - | - | -
nucleobase transport, tegafur (extracellular) | Tegafur [extra-organism] <=> Tegafur [cytosol] | several | - | Cre10.g433200.t1.2 or (Cre10.g442600.t1.2 or Cre10.g442600.t2.1) or Cre10.g442800.t1.1 or Cre06.g305900.t1.1 or Cre11.g467754.t1.1 or Cre18.g748997.t1.1 | -
nucleobase transport, thioguanine (extracellular) | Thioguanine [extra-organism] <=> Thioguanine [cytosol] | several | - | Cre10.g433200.t1.2 or (Cre10.g442600.t1.2 or Cre10.g442600.t2.1) or Cre10.g442800.t1.1 or Cre06.g305900.t1.1 or Cre11.g467754.t1.1 or Cre18.g748997.t1.1 | -
Thiosulfate transport, extracellular | Thiosulfate [extra-organism] <=> Thiosulfate [cytosol] | several | - | - | -
Urate permease | Urate [extra-organism] + H+ [extra-organism] <=> Urate [cytosol] + H+ [cytosol] | several | - | Cre10.g433200.t1.2 or Cre10.g433250.t1.2 or (Cre10.g442600.t1.2 or Cre10.g442600.t2.1) or Cre10.g442800.t1.1 | -
Urea active transporter, extracellular | Urea [extra-organism] + Sodium [extra-organism] <=> Urea [cytosol] + Sodium [cytosol] | several | - | Cre17.g703800.t1.1 or Cre08.g360200.t1.2 or Cre08.g360250.t1.2 | -
Ascorbate:Na+ symporter, extracellular | Ascorbate [extra-organism] + Sodium [extra-organism] <=> Ascorbate [cytosol] + Sodium [cytosol] | several | - | Cre17.g716800.t1.2 | -
Xanthine:Na+ symporter, extracellular | Xanthine [extra-organism] + Sodium [extra-organism] <=> Xanthine [cytosol] + Sodium [cytosol] | several | - | Cre17.g716800.t1.2 | -
Uracil:Na+ symporter, extracellular | Uracil [extra-organism] + Sodium [extra-organism] <=> Uracil [cytosol] + Sodium [cytosol] | several | - | Cre03.g160400.t1.2 | -
Methanol transport via diffusion, mitochondria | Methanol [mitochondria] <=> Methanol [cytosol] | several | - | - | -
Methanol transport via diffusion | Methanol [extra-organism] <=> Methanol [cytosol] | several | - | - | -
Nicotinamide mononucleotide transport | Nicotinamide mononucleotide [extra-organism] <=> Nicotinamide mononucleotide [cytosol] | several | - | - | -
Nicotinamide transport | Nicotinamide [extra-organism] <=> Nicotinamide [cytosol] | several | - | - | -
Thiamine mononucleotide transport | Thiamine [extra-organism] <=> Thiamine [cytosol] | several | - | - | -
Carbon monoxide transport, extracellular | Carbon monoxide [extra-organism] <=> Carbon monoxide [cytosol] | several | - | - | -
D-lactate transport out via proton symport | H+ [cytosol] + D-Lactate [cytosol] => H+ [extra-organism] + D-Lactate [extra-organism] | several | - | - | -
ethanol transport output via diffusion | Ethanol [cytosol] => Ethanol [extra-organism] | several | - | - | -
ferrous iron uptake (GTP-dependent), plasma membrane | Fe2+ [extra-organism] + GTP [cytosol] + H2O [cytosol] => Fe2+ [cytosol] + GDP [cytosol] + Phosphate [cytosol] + H+ [cytosol] | several | - | Cre16.g681238.t1.1 or Cre03.g172250.t1.1 | -
ferric iron uptake, plasma membrane | Fe3+ [extra-organism] => Fe3+ [cytosol] | several | - | Cre03.g192050.t1.1 or Cre01.g031500.t1.2 | -
ferric iron updtake (oxidizing), plasma membrane | 4 Fe2+ [extra-organism] + O2 [extra-organism] + 4 H+ [extra-organism] => 4 Fe3+ [cytosol] + 2 H2O [extra-organism] | several | 1.16.3.1 | Cre02.g098350.t1.1 | -
formate transport out via proton symport | Formate [cytosol] + H+ [cytosol] => Formate [extra-organism] + H+ [extra-organism] | several | - | Cre01.g012050.t1.2 or Cre04.g217915.t1.1 or Cre07.g335600.t1.2 | -
hydrogen transport | H2 [cytosol] => H2 [extra-organism] | several | - | - | -
H+-ATPase | ATP [cytosol] + H2O [cytosol] => H+ [extra-organism] + ADP [cytosol] + Phosphate [cytosol] | several | - | Cre10.g459200.t1.2 or Cre03.g164600.t1.2 or Cre03.g165050.t1.2 | -
hco3 transport | H+ [extra-organism] + Bicarbonate [extra-organism] => H+ [cytosol] + Bicarbonate [cytosol] | several | - | - | -
Aminophospholipid translocase (pail18111Z160), extracellular | 1-Phosphatidyl-D-myo-inositol (1-(11Z)-octadecenoyl,2-hexadecanoyl, 18:1(11Z)/16:0) [cytosol] + ATP [cytosol] + H2O [cytosol] => 1-Phosphatidyl-D-myo-inositol (1-(11Z)-octadecenoyl,2-hexadecanoyl, 18:1(11Z)/16:0) [extra-organism] + ADP [cytosol] + Phosphate [cytosol] + H+ [cytosol] | several | - | Cre12.g536000.t1.2 or Cre12.g536050.t1.2 or (Cre16.g656500.t1.1 or Cre16.g656500.t2.1) | -
Aminophospholipid translocase (pail1819Z160), extracellular | 1-Phosphatidyl-D-myo-inositol (1-(9Z)-octadecenoyl,2-hexadecanoyl, 18:1(9Z)/16:0) [cytosol] + ATP [cytosol] + H2O [cytosol] => 1-Phosphatidyl-D-myo-inositol (1-(9Z)-octadecenoyl,2-hexadecanoyl, 18:1(9Z)/16:0) [extra-organism] + ADP [cytosol] + Phosphate [cytosol] + H+ [cytosol] | several | - | Cre12.g536000.t1.2 or Cre12.g536050.t1.2 or (Cre16.g656500.t1.1 or Cre16.g656500.t2.1) | -
Aminophospholipid translocase (pe1801819Z), extracellular | phosphatidylethanolamine (18:0/18:1(9Z)) [cytosol] + ATP [cytosol] + H2O [cytosol] => phosphatidylethanolamine (18:0/18:1(9Z)) [extra-organism] + ADP [cytosol] + Phosphate [cytosol] + H+ [cytosol] | several | - | Cre12.g536000.t1.2 or Cre12.g536050.t1.2 or (Cre16.g656500.t1.1 or Cre16.g656500.t2.1) | -
Aminophospholipid translocase (pe1801829Z12Z), extracellular | phosphatidylethanolamine (18:0/18:2(9Z,12Z)) [cytosol] + ATP [cytosol] + H2O [cytosol] => phosphatidylethanolamine (18:0/18:2(9Z,12Z)) [extra-organism] + ADP [cytosol] + Phosphate [cytosol] + H+ [cytosol] | several | - | Cre12.g536000.t1.2 or Cre12.g536050.t1.2 or (Cre16.g656500.t1.1 or Cre16.g656500.t2.1) | -
Aminophospholipid translocase (pe1801835Z9Z12Z), extracellular | phosphatidylethanolamine (18:0/18:3(5Z,9Z,12Z)) [cytosol] + ATP [cytosol] + H2O [cytosol] => phosphatidylethanolamine (18:0/18:3(5Z,9Z,12Z)) [extra-organism] + ADP [cytosol] + Phosphate [cytosol] + H+ [cytosol] | several | - | Cre12.g536000.t1.2 or Cre12.g536050.t1.2 or (Cre16.g656500.t1.1 or Cre16.g656500.t2.1) | -
Aminophospholipid translocase (pe1801845Z9Z12Z15Z), extracellular | phosphatidylethanolamine (18:0/18:4(5Z,9Z,12Z,15Z)) [cytosol] + ATP [cytosol] + H2O [cytosol] => phosphatidylethanolamine (18:0/18:4(5Z,9Z,12Z,15Z)) [extra-organism] + ADP [cytosol] + Phosphate [cytosol] + H+ [cytosol] | several | - | Cre12.g536000.t1.2 or Cre12.g536050.t1.2 or (Cre16.g656500.t1.1 or Cre16.g656500.t2.1) | -
Aminophospholipid translocase (pe18111Z1819Z), extracellular | phosphatidylethanolamine (18:1(11Z)/18:1(9Z)) [cytosol] + ATP [cytosol] + H2O [cytosol] => phosphatidylethanolamine (18:1(11Z)/18:1(9Z)) [extra-organism] + ADP [cytosol] + Phosphate [cytosol] + H+ [cytosol] | several | - | Cre12.g536000.t1.2 or Cre12.g536050.t1.2 or (Cre16.g656500.t1.1 or Cre16.g656500.t2.1) | -
Aminophospholipid translocase (pe18111Z1829Z12Z), extracellular | phosphatidylethanolamine (18:1(11Z)/18:2(9Z,12Z)) [cytosol] + ATP [cytosol] + H2O [cytosol] => phosphatidylethanolamine (18:1(11Z)/18:2(9Z,12Z)) [extra-organism] + ADP [cytosol] + Phosphate [cytosol] + H+ [cytosol] | several | - | Cre12.g536000.t1.2 or Cre12.g536050.t1.2 or (Cre16.g656500.t1.1 or Cre16.g656500.t2.1) | -
Aminophospholipid translocase (pe18111Z1835Z9Z12Z), extracellular | phosphatidylethanolamine (18:1(11Z)/18:3(5Z,9Z,12Z)) [cytosol] + ATP [cytosol] + H2O [cytosol] => phosphatidylethanolamine (18:1(11Z)/18:3(5Z,9Z,12Z)) [extra-organism] + ADP [cytosol] + Phosphate [cytosol] + H+ [cytosol] | several | - | Cre12.g536000.t1.2 or Cre12.g536050.t1.2 or (Cre16.g656500.t1.1 or Cre16.g656500.t2.1) | -
Aminophospholipid translocase (pe18111Z1845Z9Z12Z15Z), extracellular | phosphatidylethanolamine (18:1(11Z)/18:4(5Z,9Z,12Z,15Z)) [cytosol] + ATP [cytosol] + H2O [cytosol] => phosphatidylethanolamine (18:1(11Z)/18:4(5Z,9Z,12Z,15Z)) [extra-organism] + ADP [cytosol] + Phosphate [cytosol] + H+ [cytosol] | several | - | Cre12.g536000.t1.2 or Cre12.g536050.t1.2 or (Cre16.g656500.t1.1 or Cre16.g656500.t2.1) | -
Aminophospholipid translocase (pe1819Z1819Z), extracellular | phosphatidylethanolamine (18:1(9Z)/18:1(9Z)) [cytosol] + ATP [cytosol] + H2O [cytosol] => phosphatidylethanolamine (18:1(9Z)/18:1(9Z)) [extra-organism] + ADP [cytosol] + Phosphate [cytosol] + H+ [cytosol] | several | - | Cre12.g536000.t1.2 or Cre12.g536050.t1.2 or (Cre16.g656500.t1.1 or Cre16.g656500.t2.1) | -
Aminophospholipid translocase (pe1819Z1829Z12Z), extracellular | phosphatidylethanolamine (18:1(9Z)/18:2(9Z,12Z)) [cytosol] + ATP [cytosol] + H2O [cytosol] => phosphatidylethanolamine (18:1(9Z)/18:2(9Z,12Z)) [extra-organism] + ADP [cytosol] + Phosphate [cytosol] + H+ [cytosol] | several | - | Cre12.g536000.t1.2 or Cre12.g536050.t1.2 or (Cre16.g656500.t1.1 or Cre16.g656500.t2.1) | -
Aminophospholipid translocase (pe1819Z1835Z9Z12Z), extracellular | phosphatidylethanolamine (18:1(9Z)/18:3(5Z,9Z,12Z)) [cytosol] + ATP [cytosol] + H2O [cytosol] => phosphatidylethanolamine (18:1(9Z)/18:3(5Z,9Z,12Z)) [extra-organism] + ADP [cytosol] + Phosphate [cytosol] + H+ [cytosol] | several | - | Cre12.g536000.t1.2 or Cre12.g536050.t1.2 or (Cre16.g656500.t1.1 or Cre16.g656500.t2.1) | -
Aminophospholipid translocase (pe1819Z1845Z9Z12Z15Z), extracellular | phosphatidylethanolamine (18:1(9Z)/18:4(5Z,9Z,12Z,15Z)) [cytosol] + ATP [cytosol] + H2O [cytosol] => phosphatidylethanolamine (18:1(9Z)/18:4(5Z,9Z,12Z,15Z)) [extra-organism] + ADP [cytosol] + Phosphate [cytosol] + H+ [cytosol] | several | - | Cre12.g536000.t1.2 or Cre12.g536050.t1.2 or (Cre16.g656500.t1.1 or Cre16.g656500.t2.1) | -
Aminophospholipid translocase (pe1829Z12Z1835Z9Z12Z), extracellular | phosphatidylethanolamine (18:2(9Z,12Z)/18:3(5Z,9Z,12Z)) [cytosol] + ATP [cytosol] + H2O [cytosol] => phosphatidylethanolamine (18:2(9Z,12Z)/18:3(5Z,9Z,12Z)) [extra-organism] + ADP [cytosol] + Phosphate [cytosol] + H+ [cytosol] | several | - | Cre12.g536000.t1.2 or Cre12.g536050.t1.2 or (Cre16.g656500.t1.1 or Cre16.g656500.t2.1) | -
Aminophospholipid translocase (pg18111Z160), extracellular | Phosphatidylglycerol (1-(11Z)-octadecenoyl,2-hexadecanoyl, 18:1(11Z)/16:0) [cytosol] + ATP [cytosol] + H2O [cytosol] => Phosphatidylglycerol (1-(11Z)-octadecenoyl,2-hexadecanoyl, 18:1(11Z)/16:0) [extra-organism] + ADP [cytosol] + Phosphate [cytosol] + H+ [cytosol] | several | - | Cre12.g536000.t1.2 or Cre12.g536050.t1.2 or (Cre16.g656500.t1.1 or Cre16.g656500.t2.1) | -
Aminophospholipid translocase (pg1819Z160), extracellular | Phosphatidylglycerol (1-(9Z)-octadecenoyl,2-hexadecanoyl, 18:1(9Z)/16:0) [cytosol] + ATP [cytosol] + H2O [cytosol] => Phosphatidylglycerol (1-(9Z)-octadecenoyl,2-hexadecanoyl, 18:1(9Z)/16:0) [extra-organism] + ADP [cytosol] + Phosphate [cytosol] + H+ [cytosol] | several | - | Cre12.g536000.t1.2 or Cre12.g536050.t1.2 or (Cre16.g656500.t1.1 or Cre16.g656500.t2.1) | -
Aminophospholipid translocase (pgp18111Z160), extracellular | Phosphatidylglycerophosphate (1-(11Z)-octadecenoyl,2-hexadecanoyl, 18:1(11Z)/16:0) [cytosol] + ATP [cytosol] + H2O [cytosol] => Phosphatidylglycerophosphate (1-(11Z)-octadecenoyl,2-hexadecanoyl, 18:1(11Z)/16:0) [extra-organism] + ADP [cytosol] + Phosphate [cytosol] + H+ [cytosol] | several | - | Cre12.g536000.t1.2 or Cre12.g536050.t1.2 or (Cre16.g656500.t1.1 or Cre16.g656500.t2.1) | -
Aminophospholipid translocase (pgp1819Z160), extracellular | Phosphatidylglycerophosphate (1-(9Z)-octadecenoyl,2-hexadecanoyl, 18:1(9Z)/16:0) [cytosol] + ATP [cytosol] + H2O [cytosol] => Phosphatidylglycerophosphate (1-(9Z)-octadecenoyl,2-hexadecanoyl, 18:1(9Z)/16:0) [extra-organism] + ADP [cytosol] + Phosphate [cytosol] + H+ [cytosol] | several | - | Cre12.g536000.t1.2 or Cre12.g536050.t1.2 or (Cre16.g656500.t1.1 or Cre16.g656500.t2.1) | -

Subsystem: Transport, extracellular